One subsystem of Pseudomonas putida KT2440 (matthiaskoenig/cy3sbml), a genome-scale metabolic model of Pseudomonas putida KT2440: 36 reactions and 12 genes.

1. 3-hydroxyacyl-CoA dehydratase (3-hydroxybutanoyl-CoA), EC 4.2.1.150, 4.2.1.17, 4.2.1.55
   (S)-3-Hydroxybutanoyl-CoA ⇌ Crotonoyl-CoA + H2O  (cytosol)
   Genes: PP_2217 or PP_2136
   Rhea 26558, 26559; KEGG R03026; MetaNetX MNXR97883

2. Acyl-CoA dehydrogenase (butanoyl-CoA), EC 1.3.3.6, 1.3.8.1, 1.3.8.7, 1.3.99.-, 1.3.99.3
   Butanoyl-CoA + FAD ⇌ Crotonoyl-CoA + FADH2  (cytosol)
   Genes: PP_1893 or PP_2216
   Rhea 24004, 24005; KEGG R01175; MetaNetX MNXR95302

3. 3-hydroxyacyl-CoA dehydratase (3-hydroxyhexanoyl-CoA), EC 4.2.1.17, 4.2.1.74
   (S)-3-Hydroxyhexanoyl-CoA ⇌ H2O + Trans-Hex-2-enoyl-CoA  (cytosol)
   Genes: PP_2217 or PP_2136
   Rhea 30547, 30548; KEGG R04749; MetaNetX MNXR97886

4. Acyl-CoA dehydrogenase (hexanoyl-CoA), EC 1.3.99.3
   FAD + Hexanoyl-CoA (n-C6:0CoA) ⇌ FADH2 + Trans-Hex-2-enoyl-CoA  (cytosol)
   Genes: PP_2216 or PP_1893
   MetaNetX MNXR95303

5. 3-hydroxyacyl-CoA dehydratase (3-hydroxyoctanoyl-CoA), EC 4.2.1.17, 4.2.1.74
   (S)-3-Hydroxyoctanoyl-CoA ⇌ H2O + Trans-Oct-2-enoyl-CoA  (cytosol)
   Genes: PP_2136 or PP_2217
   Rhea 31199, 31200; KEGG R04746; MetaNetX MNXR97888

6. Acyl-CoA dehydrogenase (octanoyl-CoA), EC 1.3.3.6, 1.3.8.7, 1.3.8.8, 1.3.99.-, 1.3.99.3
   FAD + Octanoyl-CoA (n-C8:0CoA) ⇌ FADH2 + Trans-Oct-2-enoyl-CoA  (cytosol)
   Genes: PP_1893
   Rhea 30943, 30944; KEGG R03777; MetaNetX MNXR95304

7. 3-hydroxyacyl-CoA dehydratase (3-hydroxydecanoyl-CoA), EC 4.2.1.17, 4.2.1.74
   (S)-3-Hydroxydecanoyl-CoA ⇌ Trans-Dec-2-enoyl-CoA + H2O  (cytosol)
   Genes: PP_2136 or PP_2217
   Rhea 31191, 31192; KEGG R04744; MetaNetX MNXR97889

8. Acyl-CoA dehydrogenase (decanoyl-CoA), EC 1.3.99.3
   Decanoyl-CoA (n-C10:0CoA) + FAD ⇌ Trans-Dec-2-enoyl-CoA + FADH2  (cytosol)
   Genes: PP_1893
   MetaNetX MNXR95298

9. 3-hydroxyacyl-CoA dehydratase (3-hydroxydodecanoyl-CoA), EC 4.2.1.17, 4.2.1.74
   (S)-3-Hydroxydodecanoyl-CoA ⇌ Trans-Dodec-2-enoyl-CoA + H2O  (cytosol)
   Genes: PP_2217 or PP_2136
   Rhea 31075, 31076; KEGG R04170; MetaNetX MNXR97890

10. Acyl-CoA dehydrogenase (dodecanoyl-CoA), EC 1.3.3.6, 1.3.8.7, 1.3.8.8, 1.3.99.-, 1.3.99.3
   Dodecanoyl-CoA (n-C12:0CoA) + FAD ⇌ Trans-Dodec-2-enoyl-CoA + FADH2  (cytosol)
   Genes: PP_1893
   Rhea 31039, 31040; KEGG R03857; MetaNetX MNXR95299

11. 3-hydroxyacyl-CoA dehydratase (3-hydroxytetradecanoyl-CoA), EC 4.2.1.17, 4.2.1.74
   (S)-3-Hydroxytetradecanoyl-CoA ⇌ H2O + Trans-Tetradec-2-enoyl-CoA  (cytosol)
   Genes: PP_2217 or PP_2136
   Rhea 31171, 31172; KEGG R04740; MetaNetX MNXR97891

12. Acyl-CoA dehydrogenase (tetradecanoyl-CoA), EC 1.3.3.6, 1.3.8.7, 1.3.8.8, 1.3.8.9, 1.3.99.-, 1.3.99.3
   FAD + Tetradecanoyl-CoA (n-C14:0CoA) ⇌ FADH2 + Trans-Tetradec-2-enoyl-CoA  (cytosol)
   Genes: PP_1893
   Rhea 28358, 28359; KEGG R03990; MetaNetX MNXR95300

13. 3-hydroxyacyl-CoA dehydratase (3-hydroxyhexadecanoyl-CoA), EC 4.2.1.17, 4.2.1.74
   (S)-3-Hydroxyhexadecanoyl-CoA ⇌ H2O + Trans-Hexadec-2-enoyl-CoA  (cytosol)
   Genes: PP_2217 or PP_2136
   Rhea 31163, 31164; KEGG R04738; MetaNetX MNXR97892

14. Acyl-CoA dehydrogenase (hexadecanoyl-CoA), EC 1.3.3.6, 1.3.8.7, 1.3.8.8, 1.3.8.9, 1.3.99.-, 1.3.99.3
   FAD + Palmitoyl-CoA (n-C16:0CoA) ⇌ FADH2 + Trans-Hexadec-2-enoyl-CoA  (cytosol)
   Genes: PP_1893
   Rhea 30747, 30748; KEGG R01279; MetaNetX MNXR95301

15. Fatty-acid-CoA ligase (decanoate transport via vectoral Co-A coupling)
   ATP [cytosol] + CoA [cytosol] + Decanoate (n-C10:0) [periplasm] + H+ [periplasm] → AMP [cytosol] + Decanoyl-CoA (n-C10:0CoA) [cytosol] + H+ [cytosol] + Diphosphate [cytosol]
   Genes: PP_2213 or PP_4549 or PP_4550
   MetaNetX MNXR99142

16. Fatty-acid-CoA ligase (dodecanoate transport via vectoral Co-A coupling)
   ATP [cytosol] + CoA [cytosol] + Dodecanoate (n-C12:0) [periplasm] + H+ [periplasm] → AMP [cytosol] + Dodecanoyl-CoA (n-C12:0CoA) [cytosol] + H+ [cytosol] + Diphosphate [cytosol]
   Genes: PP_4550 or PP_4549 or PP_2213
   MetaNetX MNXR99144

17. Fatty-acid-CoA ligase (tetradecanoate transport via vectoral Co-A coupling)
   ATP [cytosol] + CoA [cytosol] + H+ [periplasm] + Tetradecanoate (n-C14:0) [periplasm] → AMP [cytosol] + H+ [cytosol] + Diphosphate [cytosol] + Tetradecanoyl-CoA (n-C14:0CoA) [cytosol]
   Genes: PP_4550 or PP_4549 or PP_2213
   MetaNetX MNXR99147

18. Fatty-acid-CoA ligase (hexadecanoate transport via vectoral Co-A coupling)
   ATP [cytosol] + CoA [cytosol] + H+ [periplasm] + Hexadecanoate (n-C16:0) [periplasm] → AMP [cytosol] + H+ [cytosol] + Palmitoyl-CoA (n-C16:0CoA) [cytosol] + Diphosphate [cytosol]
   Genes: PP_4550 or PP_4549 or PP_2213
   Rhea 51716, 51717; MetaNetX MNXR99155

19. Fatty-acid-CoA ligase (hexanoate transport via vectoral Co-A coupling)
   ATP [cytosol] + CoA [cytosol] + H+ [periplasm] + Hexanoate (n-C6:0) [periplasm] → AMP [cytosol] + H+ [cytosol] + Hexanoyl-CoA (n-C6:0CoA) [cytosol] + Diphosphate [cytosol]
   Genes: PP_4550 or PP_4549 or PP_2213
   MetaNetX MNXR99204

20. Fatty-acid-CoA ligase (octanoate transport via vectoral Co-A coupling)
   ATP [cytosol] + CoA [cytosol] + H+ [periplasm] + Octanoate (n-C8:0) [periplasm] → AMP [cytosol] + H+ [cytosol] + Octanoyl-CoA (n-C8:0CoA) [cytosol] + Diphosphate [cytosol]
   Genes: PP_4550 or PP_4549 or PP_2213
   Rhea 51824, 51825; MetaNetX MNXR99206

21. 3-hydroxyacyl-CoA dehydrogenase (acetoacetyl-CoA), EC 1.1.1.35
   (S)-3-Hydroxybutanoyl-CoA + NAD+ → Acetoacetyl-CoA + H+ + NADH  (cytosol)
   Genes: PP_2136 or PP_2214
   Rhea 30799, 30800; KEGG R01975; MetaNetX MNXR100541

22. Acetyl-CoA C-acetyltransferase, EC 2.3.1.9
   2 Acetyl-CoA ⇌ Acetoacetyl-CoA + CoA  (cytosol)
   Genes: PP_2051
   Rhea 21036, 21037; KEGG R00238; MetaNetX MNXR95194

23. 3-ketoacyl-CoA thiolase, EC 2.3.1.9
   Acetoacetyl-CoA + CoA → 2 Acetyl-CoA  (cytosol)
   Genes: PP_2137 or PP_2215
   Rhea 21036, 21037; KEGG R00238; MetaNetX MNXR95194

24. 3-hydroxyacyl-CoA dehydrogenase (3-oxohexanoyl-CoA), EC 1.1.1.211, 1.1.1.35
   (S)-3-Hydroxyhexanoyl-CoA + NAD+ → 3-Oxohexanoyl-CoA + H+ + NADH  (cytosol)
   Genes: PP_2136 or PP_2214
   Rhea 31143, 31144; KEGG R04748; MetaNetX MNXR100543

25. Acetyl-CoA C-acyltransferase (butanoyl-CoA) (r), EC 2.3.1.16, 2.3.1.9
   3-Oxohexanoyl-CoA + CoA → Acetyl-CoA + Butanoyl-CoA  (cytosol)
   Genes: PP_2137 or PP_2215
   Rhea 31111, 31112; KEGG R01177; MetaNetX MNXR95196

26. 3-hydroxyacyl-CoA dehydrogenase (3-oxooctanoyl-CoA), EC 1.1.1.211, 1.1.1.35
   (S)-3-Hydroxyoctanoyl-CoA + NAD+ → 3-Oxooctanoyl-CoA + H+ + NADH  (cytosol)
   Genes: PP_2136 or PP_2214
   Rhea 31195, 31196; KEGG R04745; MetaNetX MNXR100544

27. Acetyl-CoA C-acyltransferase (hexanoyl-CoA) (r), EC 2.3.1.9
   3-Oxooctanoyl-CoA + CoA → Acetyl-CoA + Hexanoyl-CoA (n-C6:0CoA)  (cytosol)
   Genes: PP_2137
   MetaNetX MNXR95197

28. 3-hydroxyacyl-CoA dehydrogenase (3-oxodecanoyl-CoA), EC 1.1.1.211, 1.1.1.35
   (S)-3-Hydroxydecanoyl-CoA + NAD+ → 3-Oxodecanoyl-CoA + H+ + NADH  (cytosol)
   Genes: PP_2136 or PP_2214
   Rhea 31187, 31188; KEGG R04743; MetaNetX MNXR100545

29. Acetyl-CoA C-acyltransferase (octanoyl-CoA) (r), EC 2.3.1.16, 2.3.1.9
   3-Oxodecanoyl-CoA + CoA → Acetyl-CoA + Octanoyl-CoA (n-C8:0CoA)  (cytosol)
   Genes: PP_2137
   Rhea 31087, 31088; KEGG R03778; MetaNetX MNXR95198

30. 3-hydroxyacyl-CoA dehydrogenase (3-oxododecanoyl-CoA), EC 1.1.1.211, 1.1.1.35
   (S)-3-Hydroxydodecanoyl-CoA + NAD+ → 3-Oxododecanoyl-CoA + H+ + NADH  (cytosol)
   Genes: PP_2136 or PP_2214
   Rhea 31179, 31180; KEGG R04741; MetaNetX MNXR100546

31. Acetyl-CoA C-acyltransferase (decanoyl-CoA) (r), EC 2.3.1.9
   3-Oxododecanoyl-CoA + CoA → Acetyl-CoA + Decanoyl-CoA (n-C10:0CoA)  (cytosol)
   Genes: PP_2137
   MetaNetX MNXR95199

32. 3-hydroxyacyl-CoA dehydrogenase (3-oxotetradecanoyl-CoA), EC 1.1.1.211, 1.1.1.35
   (S)-3-Hydroxytetradecanoyl-CoA + NAD+ → 3-Oxotetradecanoyl-CoA + H+ + NADH  (cytosol)
   Genes: PP_2136 or PP_2214
   Rhea 31167, 31168; KEGG R04739; MetaNetX MNXR100547

33. Acetyl-CoA C-acyltransferase (dodecanoyl-CoA) (r), EC 2.3.1.16, 2.3.1.9
   3-Oxotetradecanoyl-CoA + CoA → Acetyl-CoA + Dodecanoyl-CoA (n-C12:0CoA)  (cytosol)
   Genes: PP_2137
   Rhea 31091, 31092; KEGG R03858; MetaNetX MNXR95201

34. 3-hydroxyacyl-CoA dehydrogenase (3-oxohexadecanoyl-CoA), EC 1.1.1.211, 1.1.1.35
   (S)-3-Hydroxyhexadecanoyl-CoA + NAD+ → 3-Oxohexadecanoyl-CoA + H+ + NADH  (cytosol)
   Genes: PP_2214 or PP_2136
   Rhea 31159, 31160; KEGG R04737; MetaNetX MNXR100548

35. Acetyl-CoA C-acyltransferase (tetradecanoyl-CoA) (r), EC 2.3.1.155, 2.3.1.16, 2.3.1.9
   3-Oxohexadecanoyl-CoA + CoA → Acetyl-CoA + Tetradecanoyl-CoA (n-C14:0CoA)  (cytosol)
   Genes: PP_2137
   Rhea 18161, 18162; KEGG R03991; MetaNetX MNXR95203

36. RNADRr, EC 1.18.1.1, 1.18.1.4
   NADH + Oxidized rubredoxin ⇌ H+ + NAD+ + Reduced rubredoxin  (cytosol)
   Genes: PP_5314
   MetaNetX MNXR104058

Genes: PP_2051, PP_1893, PP_2216, PP_2217, PP_2136, PP_2213, PP_4549, PP_4550, PP_2214, PP_2137, PP_2215, PP_5314

Subsystem: Fatty Acid Metabolism